423212.4 (emmamglass/PATHGENN): Ubiquinone and other terpenoid-quinone biosynthesis
Organism: Legionella pneumophila 2300/99 Alcoy
24 reactions and 35 genes.
The model file names no subsystems; reactions are grouped by the subsystem or pathway that their identifiers have in BiGG, VMH, KEGG or MetaCyc, so a group may be only a fragment of its pathway.
The model names genes by KEGG entries, such as pbm:CL52_13830. These are probably homologs, not this organism's own genes.

1. 4-Hydroxybenzoyl-CoA hydrolase, EC 3.1.2.23
   4-Hydroxybenzoyl-CoA + H2O → CoA + H+ + 4-Hydroxybenzoate  (cytosol)
   Genes: pbm:CL52_13830 or psin:CAK95_08370

2. All-Trans-Octaprenyl-Diphosphate:4-Hydroxybenzoate 3-Octaprenyltransferase, EC 2.5.1.-, 2.5.1.39
   4-Hydroxybenzoate + Farnesylfarnesylgeraniol → 3-Octaprenyl-4-hydroxybenzoate + PPi + H+  (cytosol)
   Genes: lpa:lpa_02095

3. Polyisopentenylpyrolinate:4-hydroxybenzoate nonaprenyltransferase, EC 2.5.1.-, 2.5.1.39
   Polyprenyl diphosphate + 4-Hydroxybenzoate ⇌ 4-Hydroxy-3-polyprenylbenzoate + PPi + H+  (cytosol)
   Genes: lpa:lpa_02095

4. 4-hydroxy-3-polyprenylbenzoate carboxy-lyase, EC 4.1.1.-
   2-Polyprenylphenol + CO2 ⇌ H+ + 4-Hydroxy-3-polyprenylbenzoate  (cytosol)
   Genes: lpn:lpg2883 or lpc:LPC_3239

5. chorismate pyruvate-lyase (4-hydroxybenzoate-forming), EC 4.1.3.40
   Chorismate → Pyruvate + 4-Hydroxybenzoate  (cytosol)
   Genes: tmc:LMI_1798

6. Tyrosine Transaminase, EC 2.6.1.1, 2.6.1.5, 2.6.1.57
   2-Oxoglutarate + L-Tyrosine ⇌ L-Glutamate + p-hydroxyphenylpyruvate  (cytosol)
   Genes: lpc:LPC_1936 or lpc:LPC_0665 or lpn:lpg0070 or mdv:C5Q96_00430 or lpc:LPC_1481

7. 4-Hydroxyphenylpyruvate-Dioxygenase-Rxn.E, EC 1.13.11.27
   p-hydroxyphenylpyruvate + O2 → Homogentisate + CO2  (cytosol)
   Genes: lpc:LPC_1747

8. R05614, EC 2.1.1.64
   2-Octaprenyl-3-methyl-5-hydroxy-6-methoxy-1,4-benzoquinone + S-Adenosyl-L-methionine ⇌ Ubiquinone-8 + S-Adenosyl-homocysteine + 3 H+  (cytosol)
   Genes: mhey:H2LOC_020120 or sphi:TS85_01210 or bme:BMEI0923 or lpn:lpg1699 or als:DJ013_00840 or nim:W01_07410 or cff:CFF8240_1609

9. S-Adenosyl-L-Methionine:3-(All-Trans-Octaprenyl)Benzene-1,2-Diol 2-O-Methyltransferase, EC 2.1.1.222
   2-Octaprenyl-6-hydroxyphenol + S-Adenosyl-L-methionine ⇌ 2-Octaprenyl-6-methoxyphenol + S-Adenosyl-homocysteine + H+  (cytosol)
   Genes: mhey:H2LOC_020120 or sphi:TS85_01210 or bme:BMEI0923 or lpn:lpg1699 or als:DJ013_00840 or nim:W01_07410 or cff:CFF8240_1609

10. S-Adenosyl-L-Methionine:3-Polyprenylcatechol 1-O-Methyltransferase;, EC 2.1.1.-, 2.1.1.222
   3-Polyprenylcatechol + S-Adenosyl-L-methionine ⇌ 2-Polyprenyl-6-methoxyphenol + S-Adenosyl-homocysteine + H+  (cytosol)
   Genes: mhey:H2LOC_020120 or sphi:TS85_01210 or bme:BMEI0923 or lpn:lpg1699 or als:DJ013_00840 or nim:W01_07410 or cff:CFF8240_1609

11. R08781, EC 2.1.1.114, 2.1.1.64
   2-Polyprenyl-3-methyl-5-hydroxy-6-methoxy-1,4-benzoquinone + S-Adenosyl-L-methionine ⇌ S-Adenosyl-homocysteine + Q  (cytosol)
   Genes: mhey:H2LOC_020120 or sphi:TS85_01210 or bme:BMEI0923 or lpn:lpg1699 or als:DJ013_00840 or nim:W01_07410 or cff:CFF8240_1609

12. R08774, EC 2.1.1.201
   2-Polyprenyl-6-methoxy-1,4-benzoquinone + S-Adenosyl-L-methionine ⇌ 2-Polyprenyl-3-methyl-6-methoxy-1,4-benzoquinone + S-Adenosyl-homocysteine + H+  (cytosol)
   Genes: nwa:Nwat_0856 or shy:SHJG_8678 or scoh:BZ166_10975 or lpf:lpl2818 or cmed:FE773_04275 or plh:VT85_06250

13. S-Adenosyl-L-Methione:Demethylmenaquinone Methyltransferase, EC 2.1.1.163
   2dmmq7 + S-Adenosyl-L-methionine ⇌ mql7 + S-Adenosyl-homocysteine + H+  (cytosol)
   Genes: nwa:Nwat_0856 or shy:SHJG_8678 or scoh:BZ166_10975 or lpf:lpl2818 or cmed:FE773_04275 or plh:VT85_06250

14. S-adenosyl-L-methione:demethylmenaquinol methyltransferase, EC 2.1.1.163
   Demethylmenaquinol + S-Adenosyl-L-methionine ⇌ Menaquinol + S-Adenosyl-homocysteine + H+  (cytosol)
   Genes: nwa:Nwat_0856 or shy:SHJG_8678 or scoh:BZ166_10975 or lpf:lpl2818 or cmed:FE773_04275 or plh:VT85_06250

15. Nadh:Menaquinone Oxidoreductase, EC 1.6.5.2
   NADH + H+ + mql7 ⇌ NAD + Menaquinol  (cytosol)
   Genes: lpc:LPC_2648 or dat:HRM2_16600 or esj:SJ05684_b55300

16. R08775, EC 1.14.13.-
   NADPH + O2 + 2-Polyprenyl-3-methyl-6-methoxy-1,4-benzoquinone ⇌ 2-Polyprenyl-3-methyl-5-hydroxy-6-methoxy-1,4-benzoquinone + H2O + NADP  (cytosol)
   Genes: lpc:LPC_0029

17. R08773, EC 1.14.13.-
   O2 + 2-Polyprenyl-6-methoxyphenol ⇌ 2-Polyprenyl-6-methoxy-1,4-benzoquinone + H2O  (cytosol)
   Genes: lpc:LPC_0100

18. rxn03397_c, EC 2.1.1.201
   2-Octaprenyl-6-methoxy-1,4-benzoquinone + S-Adenosyl-L-methionine → 2-Octaprenyl-3-methyl-6-methoxy-1,4-benzoquinone + S-Adenosyl-homocysteine + H+  (cytosol)
   Genes: nwa:Nwat_0856 or shy:SHJG_8678 or scoh:BZ166_10975 or lpf:lpl2818 or cmed:FE773_04275 or plh:VT85_06250

19. rxn04674, EC 2.1.1.163
   Demethylphylloquinone + S-Adenosyl-L-methionine → Vitamin K1 + S-Adenosyl-homocysteine + H+  (cytosol)
   Genes: nwa:Nwat_0856 or shy:SHJG_8678 or scoh:BZ166_10975 or lpf:lpl2818 or cmed:FE773_04275 or plh:VT85_06250

20. rxn03394, EC 1.14.13.-
   2-Octaprenylphenol + NADPH + O2 + H+ → 2-Octaprenyl-6-hydroxyphenol + H2O + NADP  (cytosol)
   Genes: lpa:lpa_00123

21. 2-polyprenylphenol,NADPH:oxygen oxidoreductase (6-hydroxylating)
   NADPH + O2 + H+ + 2-Polyprenylphenol ⇌ H2O + NADP + 3-Polyprenylcatechol  (cytosol)
   Genes: lpa:lpa_00123

22. 5-Enolpyruvoyl-6-Hydroxy-2-Succinylcyclohex-3-Ene-1-Carboxylate Pyruvate-Lyase [(1R,6R)-6-Hydroxy-2-Succinylcyclohexa-2,4-Diene-1-Carboxylate-Forming], EC 4.2.99.20
   2-Succinyl-5-enolpyruvyl-6-hydroxy-3-cyclohexene-1-carboxylate → SHCHC + Pyruvate  (cytosol)
   Genes: oac:Oscil6304_1887 or meku:HUW50_02925 or lpil:LIP_2424

23. RXN-2562, EC 2.1.1.95
   delta-Tocopherol + S-Adenosyl-L-methionine → beta-Tocopherol + S-Adenosyl-homocysteine + H+  (cytosol)
   Genes: sphb:EP837_02656

24. S-adenosyl-L-methionine:gamma-tocopherol 5-O-methyltransferase, EC 2.1.1.95
   gamma-Tocopherol + S-Adenosyl-L-methionine → Vitamin E + S-Adenosyl-homocysteine + H+  (cytosol)
   Genes: sphb:EP837_02656

Genes: lpa:lpa_02095, pbm:CL52_13830, psin:CAK95_08370, lpc:LPC_1747, tmc:LMI_1798, lpc:LPC_1936, lpc:LPC_0665, lpn:lpg0070, mdv:C5Q96_00430, lpc:LPC_1481, lpn:lpg2883, lpc:LPC_3239, mhey:H2LOC_020120, sphi:TS85_01210, bme:BMEI0923, lpn:lpg1699, als:DJ013_00840, nim:W01_07410, cff:CFF8240_1609, nwa:Nwat_0856, shy:SHJG_8678, scoh:BZ166_10975, lpf:lpl2818, cmed:FE773_04275, plh:VT85_06250, lpa:lpa_00123, lpc:LPC_2648, dat:HRM2_16600, esj:SJ05684_b55300, oac:Oscil6304_1887, meku:HUW50_02925, lpil:LIP_2424, lpc:LPC_0029, lpc:LPC_0100, sphb:EP837_02656